Transport, extracellular in Chroococcidiopsis thermalis PCC 7203
Subsystem of KBase model GCF_000317125.1, a genome-scale metabolic model of Chroococcidiopsis thermalis PCC 7203. It holds 3 reactions and 3 genes.
The model file names no subsystems; reactions are grouped by the subsystem or pathway that their identifiers have in BiGG, VMH, KEGG or MetaCyc, so a group may be only a fragment of its pathway.

1. L-lactate reversible transport via proton symport (rxn05602_c0)
   H+ [extracellular space] + L-Lactate [extracellular space] ⇌ H+ [cytosol] + L-Lactate [cytosol]
   Genes: CHRO_RS17360

2. phosphate transport in/out via three Na+ symporter (rxn05313_c0), EC 2.A.58.-.-
   Phosphate [extracellular space] + 3 Na+ [extracellular space] ⇌ Phosphate [cytosol] + 3 Na+ [cytosol]
   Genes: CHRO_RS21920 and CHRO_RS11590

3. calcium transport in/out via proton antiporter (rxn05514_c0), EC 2.A.19.-.-
   Ca2+ [extracellular space] + H+ [cytosol] → Ca2+ [cytosol] + H+ [extracellular space]

Genes: CHRO_RS17360, CHRO_RS21920, CHRO_RS11590